Path2Models BMID000000140227: Atrazine degradation
Organism: Burkholderia mallei (strain NCTC 10247)
2 reactions and 9 genes.
The model assigns no subsystems; reactions are grouped by the KEGG pathway of their KEGG reaction, so a group may be only a fragment of its pathway. Arrows are two-way because the pipeline did not curate directions.

reaction | equation | compartment | EC | gene rule | PMID
Urea amidohydrolase | 2 H(+) + urea + H2O <-> CO(2) + 2 NH4(+) | intracellular | 3.5.1.5 | BMA10247_2055 or BMA10247_2056 or BMA10247_2057 or MetaCyc_GH97_2046_MONOMER or MetaCyc_GH97_2047_MONOMER or MetaCyc_GH97_2048_MONOMER | -
urea-1-carboxylate amidohydrolase | 3 H(+) + urea-1-carboxylate + H2O <-> 2 CO(2) + 2 NH4(+) | intracellular | 3.5.1.54 | MetaCyc_GH97_5675_MONOMER or MetaCyc_GH97_3353_MONOMER or MetaCyc_GH97_3354_MONOMER | -